glucosylglycerol biosynthesis in an organism or community that the file does not name
Subsystem of IAI1 (PaulineGHG/aucomana), a genome-scale metabolic model of an organism or community that the file does not name. It holds 3 reactions and 4 genes.

- H+ + ATP + α-D-glucopyranose 1-phosphate => ADP-α-D-glucose + diphosphate in the cytosol. glucose-1-phosphate adenylyltransferase, encoded by (ECIAI1_3576) or (ECIAI1_1951).
- glycerone phosphate + NAD(P)H + H+ => sn-glycerol 3-phosphate + NAD(P)+ in the cytosol. glycerol-3-phosphate dehydrogenase (NAD+), encoded by ECIAI1_3781.
- α-D-glucopyranose 1-phosphate <=> D-glucopyranose 6-phosphate in the cytosol. phosphoglucomutase, encoded by ECIAI1_0667.

Genes: ECIAI1_3576, ECIAI1_1951, ECIAI1_3781, ECIAI1_0667